Glycine, serine and threonine metabolism in Homo sapiens
Subsystem of blankName (saracardoso/Metabolic_Models), a genome-scale metabolic model of Homo sapiens. It holds 63 reactions and 50 genes.

1. MAR00457, EC 2.7.1.31
   ATP + glycerate -> 3-phospho-D-glycerate + ADP + H+  (cytosol)
   Genes: GLYCTK
   Evidence: PMID 16753811, 216417, 2537226, 6252205

2. MAR03839, EC 1.1.1.95
   3-phospho-D-glycerate + NAD+ <-> 3-phosphonooxypyruvate + H+ + NADH  (cytosol)
   Genes: PHGDH or UBAC2
   Evidence: PMID 14645240

3. MAR03841, EC 2.6.1.52
   3-phosphonooxypyruvate + glutamate <-> 3-phosphoserine + AKG  (cytosol)
   Genes: PSAT1
   Evidence: PMID 12633500, 6089514

4. MAR03843, EC 3.1.3.3
   3-phosphoserine + H2O -> Pi + serine  (cytosol)
   Genes: VPS29 or PSPH
   Evidence: PMID 4307821

5. MAR03845, EC 2.1.2.1
   serine + THF <-> 5,10-methylene-THF + glycine + H2O  (cytosol)
   Genes: SHMT1
   Evidence: PMID 10762066, 6821365, 8505317

6. MAR03901, EC 2.1.1.20
   glycine + SAM -> H+ + SAH + sarcosine  (cytosol)
   Genes: GNMT
   Evidence: PMID 9597750

7. MAR04700, EC 1.5.8.4
   formaldehyde + H+ + NADPH + sarcosine <-> dimethylglycine + H2O + NADP+  (cytosol)
   Genes: PDPR or DMGDH

8. MAR04582, EC 2.1.4.1
   arginine + glycine -> guanidinoacetate + ornithine  (cytosol)
   Genes: GATM
   Evidence: PMID 15465786, 9148748 Closed in the default model.

9. Formation of Hexanoyl-Glycine, EC 2.3.1.13
   glycine + hexanoyl-CoA -> CoA + H+ + Hexanoyl-Glycine  (cytosol)
   Genes: GLYAT
   Evidence: PMID 500826, 8283379, 22133302, 8725270 Closed in the default model.

10. Formation of Suberyl-Glycine, EC 2.3.1.13
   glycine + Suberyl Coenzyme A -> CoA + H+ + Suberyl-Glycine  (cytosol)
   Genes: GLYAT
   Evidence: PMID 2775902, 947635 Closed in the default model.

11. MAR03883, EC 4.3.1.17, 4.3.1.19
   serine -> H+ + NH3 + pyruvate  (cytosol)
   Genes: SDS or SDSL or SRR
   Evidence: PMID 4433562 Closed in the default model.

12. MAR04198, EC 2.6.1.51
   pyruvate + serine -> alanine + hydroxypyruvate  (cytosol)
   Genes: AGXT
   Evidence: PMID 10347152, 6469715

13. MAR04200, EC 4.3.1.17, 4.3.1.19
   serine -> dehydroalanine + H2O  (cytosol)
   Genes: SDS or SDSL or SRR
   Evidence: PMID 4433562 Closed in the default model.

14. MAR03974, EC 4.3.1.17, 4.3.1.19
   dehydroalanine + H2O -> H+ + NH3 + pyruvate  (cytosol)
   Genes: SDS or SDSL or SRR
   Evidence: PMID 15618015, 4156834 Closed in the default model.

15. MAR00460, EC 2.7.1.31
   ATP + glycerate -> 3-phospho-D-glycerate + ADP + H+  (mitochondria)
   Genes: GLYCTK
   Evidence: PMID 16753811, 216417, 2537226, 6252205

16. MAR03750, EC 2.3.1.13
   CoA + H+ + isobutyrylglycine <-> glycine + isobutyryl-CoA  (mitochondria)
   Genes: GLYAT or GLYATL2 or GLYATL1
   Evidence: PMID 3707752

17. MAR03771, EC 2.3.1.13
   CoA + H+ + isovalerylglycine <-> glycine + isovaleryl-CoA  (mitochondria)
   Genes: GLYAT or GLYATL2 or GLYATL1
   Evidence: PMID 3707752

18. MAR03782, EC 2.3.1.13
   2-methylbutyryl-CoA + glycine <-> 2-methylbutyrylglycine + CoA + H+  (mitochondria)
   Genes: GLYAT or GLYATL2 or GLYATL1
   Evidence: PMID 3707752

19. MAR03847, EC 2.3.1.29
   CoA + L-2-amino-3-oxobutanoic acid <-> acetyl-CoA + glycine  (mitochondria)
   Genes: GCAT

20. Acetylation of Glycine
   acetyl-CoA + glycine -> CoA + H+ + Acetyl-Glycine  (mitochondria)
   Evidence: PMID 24816252

21. Acetylation of Threonine
   acetyl-CoA + threonine -> CoA + H+ + Acetyl-Threonine  (mitochondria)
   Evidence: PMID 24816252 Closed in the default model.

22. Acetylation of Homoserine
   acetyl-CoA + homoserine -> CoA + H+ + Acetylhomoserine  (mitochondria)
   Evidence: PMID 24816252 Closed in the default model.

23. MAR04742, EC 2.3.1.37
   glycine + H+ + succinyl-CoA -> 5-aminolevulinate + CO2 + CoA  (mitochondria)
   Genes: ALAS1 or ALAS2 or CPNE7
   Evidence: PMID 7592562

24. MAR04792, EC 2.1.2.1
   5,10-methylene-THF + glycine + H2O -> serine + THF  (mitochondria)
   Genes: SHMT2
   Evidence: PMID 10762066, 6821365, 8505317 Closed in the default model.

25. MAR08434, EC 1.8.1.4, 2.1.2.10
   S-aminomethyldihydrolipoamide + THF -> 5,10-methylene-THF + dihydrolipoamide + H+ + NH3  (mitochondria)
   Genes: DLD and GCSH and AMT and GLDC Closed in the default model.

26. MAR06409, EC 1.8.1.4, 2.1.2.10
   H+ + lipoamide + NADH <-> dihydrolipoamide + NAD+  (mitochondria)
   Genes: DLD and GCSH and AMT and GLDC
   Evidence: PMID 2643922

27. MAR08436, EC 1.8.1.4, 2.1.2.10
   S-aminomethyldihydrolipoylprotein + THF -> 5,10-methylene-THF + dihydrolipoylprotein + H+ + NH3  (mitochondria)
   Genes: DLD and GCSH and AMT and GLDC Closed in the default model.

28. MAR08433, EC 1.8.1.4, 2.1.2.10
   glycine + H+ + lipoamide -> CO2 + S-aminomethyldihydrolipoamide  (mitochondria)
   Genes: DLD and GCSH and AMT and GLDC Closed in the default model.

29. MAR08435, EC 1.4.4.2
   glycine + H+ + lipoylprotein -> CO2 + S-aminomethyldihydrolipoylprotein  (mitochondria)
   Genes: DLD and GCSH and AMT and GLDC Closed in the default model.

30. Formation of Propionyl-Glycine, EC 2.3.1.13
   glycine + propanoyl-CoA -> CoA + H+ + Propionyl-Glycine  (mitochondria)
   Genes: GLYAT Closed in the default model.

31. Formation of Tiglylglycine, EC 2.3.1.13
   glycine + tiglyl-CoA -> CoA + H+ + Tiglyl Glycine  (mitochondria)
   Genes: GLYAT Closed in the default model.

32. MAR03770, EC 1.3.8.5
   3-methylcrotonyl-CoA + FADH2 <-> FAD + isovaleryl-CoA  (mitochondria)
   Genes: ACADSB

33. MAR03752, EC 1.3.8.5
   FADH2 + methacrylyl-CoA <-> FAD + isobutyryl-CoA  (mitochondria)
   Genes: ACADSB

34. MAR03772, EC 2.3.1.13
   3-methylcrotonoylglycine + CoA + H+ -> 3-methylcrotonyl-CoA + glycine  (mitochondria)
   Genes: GLYAT or GLYATL2 or GLYATL1
   Evidence: PMID 657530, 11406611 Closed in the default model.

35. MAR03784, EC 1.3.8.5
   2-methylbutyryl-CoA + FAD <-> FADH2 + tiglyl-CoA  (mitochondria)
   Genes: ACADSB

36. MAR03849, EC 1.5.3.1, 1.5.99.1
   H2O + O2 + sarcosine -> formaldehyde + glycine + H2O2  (peroxisome)
   Genes: SARDH or PIPOX Closed in the default model.

37. MAR04789, EC 1.4.3.3
   glycine + H2O + O2 -> glyoxalate + H+ + H2O2 + NH3  (peroxisome)
   Genes: DAO Closed in the default model.

38. MAR04791, EC 2.6.1.44
   alanine + glyoxalate -> glycine + pyruvate  (peroxisome)
   Genes: AGXT Closed in the default model.

39. MAR04467, EC 2.6.1.51
   pyruvate + serine -> alanine + hydroxypyruvate  (peroxisome)
   Genes: AGXT Closed in the default model.

40. MAR03852, EC 1.4.3.21
   aminoacetone + H2O + O2 -> H+ + H2O2 + methylglyoxal + NH3  (cytosol)
   Genes: AOC3

41. MAR03856, EC 1.1.1.79, 1.1.1.81
   H+ + methylglyoxal + NADH -> D-lactaldehyde + NAD+  (cytosol)
   Genes: GRHPR

42. MAR03860
   H+ + L-2-amino-3-oxobutanoic acid -> aminoacetone + CO2  (mitochondria)

43. MAR03939, EC 2.3.1.37
   2-amino-3-oxoadipate + CoA -> glycine + succinyl-CoA  (mitochondria)
   Genes: ALAS1 or ALAS2 or CPNE7
   Evidence: PMID 7592562 Closed in the default model.

44. MAR04199, EC 3.5.1.14
   H2O + N-acetyl-L-alanine -> acetate + alanine  (cytosol)
   Genes: ABHD14A-ACY1 or ACY1
   Evidence: PMID 9518469 Closed in the default model.

45. MAR04584, EC 2.7.3.2
   ATP + creatine <-> ADP + creatine-phosphate + H+  (cytosol)
   Genes: CKM or CKMT2 or CKB or CKMT1A or CKMT1B

46. MAR04696, EC 1.1.99.1
   choline + NAD+ -> betaine_aldehyde + H+ + NADH  (cytosol)
   Genes: CHDH

47. MAR04697, EC 1.2.1.8
   betaine_aldehyde + H2O + NAD+ -> betaine + 2 H+ + NADH  (cytosol)
   Genes: ALDH7A1
   Evidence: PMID 10505788, 7646513 Closed in the default model.

48. MAR04699, EC 2.1.1.5
   betaine + homocysteine -> dimethylglycine + methionine  (cytosol)
   Genes: BHMT2 or BHMT Closed in the default model.

49. MAR04698, EC 1.2.1.8
   betaine_aldehyde + H2O + NADP+ -> betaine + 2 H+ + NADPH  (cytosol)
   Genes: ALDH7A1
   Evidence: PMID 10505788, 7646513

50. MAR04788, EC 2.6.1.44
   alanine + glyoxalate -> glycine + pyruvate  (mitochondria)
   Genes: AGXT2 or AGXT Closed in the default model.

51. MAR08437, EC 1.8.1.4, 2.1.2.10
   H+ + lipoylprotein + NADH -> dihydrolipoylprotein + NAD+  (mitochondria)
   Genes: DLD and GCSH and AMT and GLDC Closed in the default model.

52. MAR08439, EC 1.5.8.4
   dimethylglycine + FAD + H2O -> FADH2 + formaldehyde + sarcosine  (mitochondria)
   Genes: DMGDH Closed in the default model.

53. MAR08441, EC 1.1.99.1
   choline + FAD -> betaine_aldehyde + FADH2  (mitochondria)
   Genes: CHDH Closed in the default model.

54. MAR08440, EC 1.2.1.8
   betaine_aldehyde + H2O + NAD+ -> betaine + 2 H+ + NADH  (mitochondria)
   Genes: ALDH7A1 Closed in the default model.

55. MAR09718, EC 2.7.1.39
   ATP + homoserine -> ADP + H+ + O-phospho-L-homoserine  (cytosol)

56. MAR09486, EC 4.2.3.1
   H2O + O-phospho-L-homoserine -> Pi + threonine  (cytosol)
   Genes: THNSL1

57. MAR04284
   threonine -> acetaldehyde + glycine  (cytosol) Closed in the default model.

58. MAR04348, EC 4.3.1.19
   threonine -> 2-oxobutyrate + H+ + NH3  (cytosol)
   Genes: SDS or SDSL

59. MAR08442, EC 1.2.7.2
   2-oxobutyrate + CoA + NAD+ -> CO2 + NADH + propanoyl-CoA  (cytosol) Closed in the default model.

60. MAR05392, EC 6.3.2.17
   6 ATP + 6 glutamate + THF -> 6 ADP + 6 H+ + 6 Pi + THF-hexaglutamate  (cytosol)
   Genes: FPGS
   Evidence: PMID 16859665, 2645826, 2695555, 7027025, 7142207

61. MAR05393, EC 3.4.19.9
   6 H2O + THF-hexaglutamate -> 6 glutamate + THF  (cytosol)
   Genes: GGH
   Evidence: PMID 12909365, 16859665

62. MAR07702, EC 1.1.1.79, 1.1.1.81
   glyoxalate + H+ + NADPH <-> glycolate + NADP+  (cytosol)
   Genes: GRHPR

63. MAR07703, EC 1.1.3.15
   glycolate + O2 -> glyoxalate + H2O2  (cytosol)
   Genes: HAO1 or HAO2 Closed in the default model.